Riboflavin metabolism in Shewanella baltica
Subsystem of Shewanella_baltica_S4_bc04_testmultiplegenomes (TheMEMOLab/SalmonMicrobialGenomeAtlas_SMGA), a genome-scale metabolic model of Shewanella baltica. It holds 9 reactions and 8 genes.
The model file names no subsystems; reactions are grouped by the subsystem or pathway that their identifiers have in BiGG, VMH, KEGG or MetaCyc, so a group may be only a fragment of its pathway.

reaction | equation | compartment | EC | gene rule | PMID
R_rxn00300: GTP 7 8 8 9 dihydrolase diphosphate forming | 3 H2O + GTP => 3 H+ + Diphosphate + Formate + 2 5 Diamino 6 hydroxy 4 5 phosphoribosylamino pyrimidine | cytosol | 3.5.4.25 | Shewanella_baltica_S4_bc04__testmultiplegenomes.RAST.CDS.3653 or Shewanella_baltica_S4_bc04__testmultiplegenomes.RAST.CDS.1559 | -
R_rxn02475: 2 5 Diamino 6 hydroxy 4 5 phosphoribosylamino pyrimidine 2 aminohydrolase | H2O + H+ + 2 5 Diamino 6 hydroxy 4 5 phosphoribosylamino pyrimidine => Ammonium + 5-Amino-6-(5'-phosphoribosylamino)uracil | cytosol | 3.5.4.26 | Shewanella_baltica_S4_bc04__testmultiplegenomes.RAST.CDS.1557 | -
R_rxn02474: 5 amino 6 5 phosphoribitylaminouracil NADP plus 1 oxidoreductase | NADP+ + 5-Amino-6-(5'-phosphoribitylamino)uracil <=> H+ + NADPH + 5-Amino-6-(5'-phosphoribosylamino)uracil | cytosol | 1.1.1.193 | Shewanella_baltica_S4_bc04__testmultiplegenomes.RAST.CDS.1557 | -
R_rxn05040: D ribulose 5 phosphate formate lyase L 3 4 dihydroxybutan 2 one 4 phosphate forming | D-Ribulose 5-phosphate => H+ + Formate + 3,4-dihydroxy-2-butanone 4-phosphate | cytosol | 4.1.99.12 | Shewanella_baltica_S4_bc04__testmultiplegenomes.RAST.CDS.1559 or Shewanella_baltica_S4_bc04__testmultiplegenomes.RAST.CDS.250 | -
R_rxn03080: 5 amino 6 D ribitylaminouracil butanedionetransferase | 4-(1-D-Ribitylamino)-5-aminouracil + 3,4-dihydroxy-2-butanone 4-phosphate => 2 H2O + H+ + Phosphate + 6,7-Dimethyl-8-(1-D-ribityl)lumazine | cytosol | 2.5.1.78 | Shewanella_baltica_S4_bc04__testmultiplegenomes.RAST.CDS.1560 | -
R_rxn00048: 6 7 Dimethyl 8 1 D ribityllumazine 6 7 dimethyl 8 1 D ribityllumazine 2 3 butanediyltransferase | H+ + 2 6,7-Dimethyl-8-(1-D-ribityl)lumazine => Riboflavin + 4-(1-D-Ribitylamino)-5-aminouracil | cytosol | 2.5.1.9 | Shewanella_baltica_S4_bc04__testmultiplegenomes.RAST.CDS.2914 or Shewanella_baltica_S4_bc04__testmultiplegenomes.RAST.CDS.1558 | -
R_rxn00392: ATP riboflavin 5 phosphotransferase | ATP + Riboflavin <=> H+ + ADP + FMN | cytosol | 2.7.1.26 | Shewanella_baltica_S4_bc04__testmultiplegenomes.RAST.CDS.4400 | -
R_rxn00122: ATP FMN adenylyltransferase | ATP + FMN => Diphosphate + FAD | cytosol | 2.7.7.2 | Shewanella_baltica_S4_bc04__testmultiplegenomes.RAST.CDS.4400 | -
R_rxn10506: 2 5 diamino 6 ribitylamino 43H pyrimidinone 5 phosphate deaminase | H2O + H+ + 2,5-diamino-6-ribitylamino-4(3H)-pyrimidinone 5'-phosphate => Ammonium + 5-Amino-6-(5'-phosphoribitylamino)uracil | cytosol | 3.5.4.- | Shewanella_baltica_S4_bc04__testmultiplegenomes.RAST.CDS.1557 | -

Genes: Shewanella_baltica_S4_bc04__testmultiplegenomes.RAST.CDS.2914, Shewanella_baltica_S4_bc04__testmultiplegenomes.RAST.CDS.1558, Shewanella_baltica_S4_bc04__testmultiplegenomes.RAST.CDS.4400, Shewanella_baltica_S4_bc04__testmultiplegenomes.RAST.CDS.3653, Shewanella_baltica_S4_bc04__testmultiplegenomes.RAST.CDS.1559, Shewanella_baltica_S4_bc04__testmultiplegenomes.RAST.CDS.1557, Shewanella_baltica_S4_bc04__testmultiplegenomes.RAST.CDS.1560, Shewanella_baltica_S4_bc04__testmultiplegenomes.RAST.CDS.250